Tetracycline biosynthesis in Vibrio vulnificus (strain MO6-24/O)
Subsystem of Path2Models BMID000000141023, a genome-scale metabolic model of Vibrio vulnificus (strain MO6-24/O). It holds 1 reaction and 5 genes.
The model assigns no subsystems; reactions are grouped by the KEGG pathway of their KEGG reaction, so a group may be only a fragment of its pathway. Arrows are two-way because the pipeline did not curate directions.

reaction | equation | compartment | EC | gene rule | PMID
MNXR358_i: Acetyl-CoA:carbon-dioxide ligase (ADP-forming) | H(+) + malonyl-CoA(5-) + ADP + phosphate <-> acetyl-CoA(4-) + ATP + bicarbonate | intracellular | 6.4.1.2 | VVMO6_00184 or VVMO6_00185 or VVMO6_00762 or VVMO6_00875 or VVMO6_04537 | -